AGORA2 Staphylococcus aureus M0216: Fructose and mannose metabolism
Organism: Staphylococcus aureus M0216
6 reactions and 6 genes.

1. D-Fructose 1-Phosphate D-Glyceraldehyde-3-Phosphate-Lyase, EC 4.1.2.13
   D-Fructose 1-phosphate <=> Dihydroxyacetone phosphate + D-Glyceraldehyde  (cytosol)
   Genes: UGG_RS12125
   Rhea 30854; KEGG R02568; MetaNetX MNXR99460

2. Hexokinase (D-Mannose:ATP), EC 2.7.1.1, 2.7.1.7
   ATP + D-Mannose => ADP + H+ + D-Mannose 6-phosphate  (cytosol)
   Rhea 11031; KEGG R01326; MetaNetX MNXR95795

3. Mannose-6-Phosphate Isomerase, EC 5.3.1.8
   D-Mannose 6-phosphate <=> D-Fructose 6-phosphate  (cytosol)
   Genes: UGG_RS14650 or UGG_RS12215
   KEGG R01819; MetaNetX MNXR101382

4. mannitol-1-phosphate 5-dehydrogenase, EC 1.1.1.17
   D-Mannitol 1-phosphate + NAD+ <=> D-Fructose 6-phosphate + H+ + NADH  (cytosol)
   Genes: UGG_RS12270
   MetaNetX MNXR83262

5. Phosphomannomutase, EC 5.4.2.8
   D-Mannose 1-phosphate <=> D-Mannose 6-phosphate  (cytosol)
   Genes: UGG_RS13900
   Rhea 11143; KEGG R01818; MetaNetX MNXR101729

6. Hexokinase (D-Fructose:ATP), EC 2.7.1.1, 2.7.1.4
   ATP + D-Fructose => ADP + D-Fructose 6-phosphate + H+  (cytosol)
   Genes: UGG_RS11680
   KEGG R00867; MetaNetX MNXR100614